One subsystem of EMBL GEMs Sporobacter termitidis DSM 10068, a genome-scale metabolic model of Sporobacter termitidis DSM 10068: 3 reactions and 4 genes.
The model file names no subsystems; reactions are grouped by the subsystem or pathway that their identifiers have in BiGG, VMH, KEGG or MetaCyc, so a group may be only a fragment of its pathway.

1. Pyruvate carboxylase, EC 6.4.1.1
   ATP + Bicarbonate + Pyruvate → ADP + H+ + Oxaloacetate + Phosphate  (cytosol)
   Genes: WP_073078785.1 or (WP_073076901.1 and WP_073082744.1)

2. Pyruvate dehydrogenase (dihydrolipoamide dehydrogenase) reversible, EC 1.8.1.4
   Nicotinamide adenine dinucleotide + Dihydrolipoamide → H+ + Nicotinamide adenine dinucleotide - reduced + Lipoamide  (cytosol)
   Genes: WP_073079249.1

3. Oxoglutarate dehydrogenase (lipoamide), EC 1.2.4.2
   2-Oxoglutarate + H+ + Lipoamide ⇌ CO2 + S Succinyldihydrolipoamide  (cytosol)

Genes: WP_073078785.1, WP_073076901.1, WP_073082744.1, WP_073079249.1

Subsystem: TCA cycle